A549_ATCC_Zielinski_2017_core (PhysiCelldFBA/dfba_sbml_models): Starch and sucrose metabolism
Organism: Homo sapiens
3 reactions and 5 genes.
The model file names no subsystems; reactions are grouped by the subsystem or pathway that their identifiers have in BiGG, VMH, KEGG or MetaCyc, so a group may be only a fragment of its pathway.

1. glycogenin self-glucosylation (GGNG)
   Tyr-194 of apo-glycogenin protein (primer for glycogen synthesis) + 8 UDPglucose -> primed glycogenin (glycogenin-8[1,4-Glc]) + 8 H+ + 8 UDP  (cytosol)
   Genes: (GYG1 and GYS2) or (GYG2 and GYS1) or (GYG1 and GYS1) or (GYG2 and GYS2)

2. glycogen synthase (ggn -> glygn1) (GLGNS1)
   primed glycogenin (glycogenin-8[1,4-Glc]) + 3 UDPglucose -> glycogen, structure 1 (glycogenin-11[1,4-Glc]) + 3 H+ + 3 UDP  (cytosol)
   Genes: (GYG1 and GYS2) or (GYG2 and GYS2) or (GYG1 and GYS1) or (GYG2 and GYS1)

3. 1,4-alpha-glucan branching enzyme (glygn1 -> glygn2) (GLBRAN)
   glycogen, structure 1 (glycogenin-11[1,4-Glc]) -> glycogen, structure 2 (glycogenin-1,6-{7[1,4-Glc], 4[1,4-Glc]})  (cytosol)
   Genes: GBE1